Lipopolysaccharide biosynthesis in Proteus mirabilis WGLW6
Subsystem of AGORA2 Proteus mirabilis WGLW6, a genome-scale metabolic model of Proteus mirabilis WGLW6, version 2.01. It holds 30 reactions and 32 genes.
Reactions are grouped by the subsystem they have in other AGORA2 strains.

- D-Arabinose 5-phosphate + H2O + Phosphoenolpyruvate ⇌ 3-Deoxy-D-manno-octulosonate 8-phosphate + phosphate in the cytoplasm. 3-deoxy-D-manno-octulosonic-acid 8-phosphate synthease, reversible (EC 2.5.1.55), encoded by HMPREF1311_RS05260. MetaNetX MNXR3176.
- H2O + 3-Deoxy-D-manno-octulosonate 8-phosphate → 3-Deoxy-D-manno-2-octulosonate + phosphate in the cytoplasm. 3-deoxy-manno-octulosonate-8-phosphatase (EC 3.1.3.45), encoded by HMPREF1311_RS12220 or WP_004245301.1. MetaNetX MNXR3175.
- CTP + 3-Deoxy-D-manno-2-octulosonate → CMP-3-deoxy-D-manno-octulosonate + Diphosphate in the cytoplasm. 3-deoxy-manno-octulosonate cytidylyltransferase (EC 2.7.7.38), encoded by WP_004244594.1 or HMPREF1311_RS03270 or WP_004248716.1 or WP_004244293.1 or HMPREF1311_RS10860 or HMPREF1311_RS10460. MetaNetX MNXR69298.
- CMP-3-deoxy-D-manno-octulosonate + KDO-lipid IV(A) ⇌ CMP + H+ + KDO(2)-lipid IV(A) in the cytoplasm. 3-deoxy-D-manno-octulosonic acid transferase (EC 2.4.99.13), encoded by HMPREF1311_RS17920 or WP_004248191.1. MetaNetX MNXR3620.
- Dodecanoyl-ACP (n-C12:0ACP) + KDO(2)-lipid IV(A) → acyl carrier protein + KDO(2)-lipid IV(A) with laurate in the cytoplasm. Endotoxin Synthesis (lauroyl transferase) (EC 2.3.1.-), encoded by HMPREF1311_RS04100 or WP_004243585.1 or HMPREF1311_RS05425 or HMPREF1311_RS08215. MetaNetX MNXR37169.
- KDO(2)-lipid IV(A) with laurate + Myristoyl-ACP (n-C14:0ACP) → acyl carrier protein + KDO(2)-lipid (A) in the cytoplasm. Endotoxin Synthesis (myristoyl transferase) (EC 2.3.1.-), no gene assigned. MetaNetX MNXR26675.
- ADP-L-glycero-D-manno-heptose + KDO(2)-lipid (A) → ADP + H+ + heptosyl-kdo2-lipidA in the cytoplasm. heptosyltransferase I (LPS core synthesis) (EC 2.4.1.-), encoded by HMPREF1311_RS17890. MetaNetX MNXR2941.
- ADP-L-glycero-D-manno-heptose + heptosyl-kdo2-lipidA → ADP + H+ + heptosyl-heptosyl-kdo2-lipidA in the cytoplasm. heptosyltransferase II (LPS core synthesis) (EC 2.4.1.-), encoded by HMPREF1311_RS17895 or HMPREF1311_RS17955 or HMPREF1311_RS17885. MetaNetX MNXR2942.
- ATP + heptosyl-heptosyl-kdo2-lipidA → ADP + H+ + phospho-heptosyl-heptosyl-kdo2-lipidA in the cytoplasm. LPS heptose kinase I (LPS core synthesis) (EC 2.7.1.166), no gene assigned. MetaNetX MNXR69227.
- ADP-L-glycero-D-manno-heptose + phospho-heptosyl-heptosyl-kdo2-lipidA → ADP + H+ + heptosyl-phospho-heptosyl-heptosyl-kdo2-lipidA in the cytoplasm. heptosyltransferase III (LPS core synthesis) (EC 2.4.1.-), encoded by HMPREF1311_RS17905. MetaNetX MNXR83108.
- ATP + heptosyl-phospho-heptosyl-heptosyl-kdo2-lipidA → ADP + H+ + phospho-heptosyl-phospho-heptosyl-heptosyl-kdo2-lipidA in the cytoplasm. LPS heptose kinase II (LPS core synthesis) (EC 2.7.1.167), no gene assigned. MetaNetX MNXR69228.
- CMP-3-deoxy-D-manno-octulosonate + phospho-heptosyl-phospho-heptosyl-heptosyl-kdo2-lipidA → CMP + H+ + kdo-phospho-heptosyl-phospho-heptosyl-heptosyl-kdo2-lipidA in the cytoplasm. 3-deoxy-D-manno-octulosonic acid transferase III (LPS core biosynthesis) (EC 2.4.99.12), no gene assigned. MetaNetX MNXR69478.
- dTDP-L-rhamnose + kdo-phospho-heptosyl-phospho-heptosyl-heptosyl-kdo2-lipidA → dTDP + H+ + inner core oligosaccharide lipid A (E coli) in the cytoplasm. rhamnosyltransferase I (LPS core biosynthesis) (EC 2.4.1.-), no gene assigned. MetaNetX MNXR94267.
- inner core oligosaccharide lipid A (E coli) + UDPglucose → glucosyl-inner core oligosaccharide lipid A + H+ + UDP in the cytoplasm. glucosyltransferase I (LPS core synthesis) (EC 2.4.1.-), encoded by HMPREF1311_RS17910. MetaNetX MNXR94192.
- glucosyl-inner core oligosaccharide lipid A + UDPglucose → galactosyl-glucosyl-inner core oligosaccharide lipid A + H+ + UDP in the cytoplasm. galactosyltransferase I (LPS core synthesis) (EC 2.4.1.-), encoded by HMPREF1311_RS17765. MetaNetX MNXR69104.
- galactosyl-glucosyl-inner core oligosaccharide lipid A + UDPglucose → glucosyl-galactosyl-glucosyl-inner core oligosaccharide lipid A + H+ + UDP in the cytoplasm. glucosyltransferase II (LPS core synthesis) (EC 2.4.1.-), no gene assigned. MetaNetX MNXR69158.
- glucosyl-galactosyl-glucosyl-inner core oligosaccharide lipid A + UDPglucose → glucosyl-glucosyl-galactosyl-glucosyl-inner core oligosaccharide lipid A + H+ + UDP in the cytoplasm. glucosyltransferase III (LPS core synthesis) (EC 2.4.1.-), no gene assigned. MetaNetX MNXR69159.
- ADP-L-glycero-D-manno-heptose + glucosyl-glucosyl-galactosyl-glucosyl-inner core oligosaccharide lipid A → ADP + core oligosaccharide lipid A + H+ in the cytoplasm. heptosyltransferase IV (LPS core synthesis) (EC 2.4.1.56), no gene assigned. MetaNetX MNXR83109.
- CMP-3-deoxy-D-manno-octulosonate + 2,3,23-Tetrakis(beta-hydroxymyristoyl)-D-glucosaminyl-1,6-beta-D-glucosamine 1,4-bisphosphate → CMP + H+ + KDO-lipid IV(A) in the cytoplasm. 3-deoxy-D-manno-octulosonic acid transferase (EC 2.4.99.12), encoded by HMPREF1311_RS17920 or WP_004248191.1. MetaNetX MNXR3619.
- Sedoheptulose 7-phosphate ⇌ D-Glycero-D-manno-heptose 7-phosphate in the cytoplasm. sedoheptulose 7-phosphate isomerase (reversible) (EC 5.3.1.-), no gene assigned. MetaNetX MNXR19002.
- ATP + D-Glycero-D-manno-heptose 7-phosphate → ADP + D-Glycero-D-manno-heptose 1,7-bisphosphate + H+ in the cytoplasm. D-glycero-D-manno-heptose 7-phosphate kinase (EC 2.7.1.167, 2.7.7.70), no gene assigned. MetaNetX MNXR58824.
- D-Glycero-D-manno-heptose 1,7-bisphosphate + H2O → D-Glycero-D-manno-heptose 1-phosphate + phosphate in the cytoplasm. D-glycero-D-manno-heptose 1,7-bisphosphate phosphatase (EC 3.1.3.82, 3.1.3.83), encoded by HMPREF1311_RS10755. MetaNetX MNXR2786.
- ATP + D-Glycero-D-manno-heptose 1-phosphate + H+ → ADP-D-glycero-D-manno-heptose + Diphosphate in the cytoplasm. D-glycero-D-manno-hepose 1-phosphate adenyltransferase (EC 2.7.1.167, 2.7.7.70), no gene assigned. MetaNetX MNXR74523.
- ADP-D-glycero-D-manno-heptose → ADP-L-glycero-D-manno-heptose in the cytoplasm. ADP-D-glycero-D-manno-heptose epimerase (EC 5.1.3.20), encoded by HMPREF1311_RS17880. MetaNetX MNXR74422.
- dTDP-4-dehydro-6-deoxy-L-mannose(2-) + H+ + NADPH ⇌ dTDP-L-rhamnose + NADP+ in the cytoplasm. dTDP-4-dehydrorhamnose reductase, reversible (EC 1.1.1.133), no gene assigned. MetaNetX MNXR69950.
- H2O + UDP-3-O-(3-hydroxytetradecanoyl)-N-acetylglucosamine → Acetate + UDP-3-O-(3-hydroxytetradecanoyl)-D-glucosamine in the cytoplasm. UDP-3-O-acetylglucosamine deacetylase (EC 3.5.1.108), encoded by HMPREF1311_RS09770 or WP_012368233.1. MetaNetX MNXR56025.
- (R)-3-Hydroxytetradecanoyl-[acyl-carrier protein] + UDP-3-O-(3-hydroxytetradecanoyl)-D-glucosamine → acyl carrier protein + H+ + UDP-2,3-bis(3-hydroxytetradecanoyl)glucosamine in the cytoplasm. UDP-3-O-(3-hydroxymyristoyl)glucosamine acyltransferase (EC 2.3.1.191), encoded by HMPREF1311_RS10840. MetaNetX MNXR38093.
- 2,3-Bis(3-hydroxytetradecanoyl)-beta-D-glucosaminyl 1-phosphate + UDP-2,3-bis(3-hydroxytetradecanoyl)glucosamine → H+ + Lipid A Disaccharide + UDP in the cytoplasm. Lipid A disaccaride synthase (EC 2.4.1.182), encoded by HMPREF1311_RS10825 or WP_017628592.1. MetaNetX MNXR55674.
- ATP + Lipid A Disaccharide → ADP + H+ + 2,3,23-Tetrakis(beta-hydroxymyristoyl)-D-glucosaminyl-1,6-beta-D-glucosamine 1,4-bisphosphate in the cytoplasm. Tetraacyldisaccharide 4kinase (EC 2.7.1.130), encoded by WP_004244590.1 or HMPREF1311_RS03255. MetaNetX MNXR5010.
- H2O + UDP-2,3-bis(3-hydroxytetradecanoyl)glucosamine → 2 H+ + 2,3-Bis(3-hydroxytetradecanoyl)-beta-D-glucosaminyl 1-phosphate + UMP in the cytoplasm. UDP-sugar hydrolase (EC 3.6.1.45), encoded by HMPREF1311_RS10290. MetaNetX MNXR5314.